One subsystem of AGORA2 Lactobacillus crispatus ST1, a genome-scale metabolic model of Lactobacillus crispatus ST1, version 2.01: 69 reactions and 32 genes.
Reactions are grouped by the subsystem they have in other AGORA2 strains.

1. R07384
   CMP + 2 H+ + Plasmenylethanolamine ⇌ 1-Alkenyl-2-acylglycerol + CDP-ethanolamine(1-)  (cytoplasm)
   Genes: LCRIS_RS04260 or mraY [WP_013086153.1]
   MetaNetX MNXR17268

2. CDP-glycerol polyglycerophosphate glycerophosphotransferase
   N-Acetyl-beta-D-mannosaminyl-1,4-N-acetyl-D- glucosaminyldiphosphoundecaprenol + 45 CDPglycerol ⇌ 45 CMP + 45 H+ + Prenol-45n teichoic acid  (cytoplasm)
   Genes: LCRIS_RS02760 and unknown gene
   MetaNetX MNXR28650

3. D-alanine-polyphosphoribitol ligase
   45 D-alanine + 45 ATP + Prenol-45n teichoic acid → 45 AMP + 45 H2O + 45 Diphosphate + Prenol-45n teichoic acid-alanine substituted  (cytoplasm)
   Genes: (LCRIS_RS09770 or WP_013087050.1) and LCRIS_RS09780 and LCRIS_RS09775 and LCRIS_RS09765
   MetaNetX MNXR28649

4. Teichoic acid D-alanine substituted export
   Peptidoglycan polymer (n-1 subunits) + Prenol-45n teichoic acid-alanine substituted ⇌ glycerol teichoic acid (n=45), linked, D-ala substituted + Undecaprenyl phosphate  (cytoplasm)
   MetaNetX MNXR28654

5. UDP-N-acetylglucosamine:undecaprenylphosphate N-acetylglucosamine -1-phosphate transferase, EC 2.7.8.33
   UDP-N-acetyl-alpha-D-glucosamine(2-) + Undecaprenyl phosphate → UMP + Undecaprenyl diphospho N-acetyl-glucosamine  (cytoplasm)
   Genes: LCRIS_RS03530
   MetaNetX MNXR81467

6. Minor teichoic acid synthesis (n=30)
   H2O + 30 UDP-N-acetyl-D-galactosamine(2-) + 30 UDPglucose ⇌ minor teichoic acid (acetylgalactosamine glucose phosphate, n=30) + 30 UDP + 30 UMP  (cytoplasm)
   MetaNetX MNXR84311

7. phospho-N-acetylmuramoyl-pentapeptide-transferase (gamma-glutamate), EC 2.7.8.13
   UDP-N-acetylmuramoyl-L-alanyl-gamma-D-glutamyl-L-lysyl-D-alanyl-D-alanine + Undecaprenyl phosphate → Undecaprenyl-diphospho-N-acetylmuramoyl-L-alanyl-gamma-D-glutamyl-L-lysyl-D-alanyl-D-alanine + UMP  (cytoplasm)
   Genes: mraY [WP_013086153.1] or LCRIS_RS04260
   MetaNetX MNXR55822

8. UDP-N-acetylglucosamine-N-acetylmuramyl-(pentapeptide)pyrophosphoryl-undecaprenol N-acetylglucosamine transferase, EC 2.4.1.227
   Undecaprenyl-diphospho-N-acetylmuramoyl-L-alanyl-gamma-D-glutamyl-L-lysyl-D-alanyl-D-alanine + UDP-N-acetyl-alpha-D-glucosamine(2-) → H+ + Undecaprenyl-diphospho-N-acetylmuramoyl-(N-acetylglucosamine)-L-alanyl-gamma-D-glutamyl-L-lysyl-D-alanyl-D-alanine + UDP  (cytoplasm)
   Genes: LCRIS_RS04270 or WP_013086155.1
   MetaNetX MNXR55984

9. glutamine synthetase (uaaGgla), EC 6.3.1.2
   ATP + Ammonium + Undecaprenyl-diphospho-N-acetylmuramoyl-(N-acetylglucosamine)-L-alanyl-gamma-D-glutamyl-L-lysyl-D-alanyl-D-alanine → ADP + H+ + phosphate + Undecaprenyl-diphospho-N-acetylmuramoyl-(N-acetylglucosamine)-L-alanyl-D-isoglutaminyl-L-lysyl-D-alanyl-D-alanine  (cytoplasm)
   Genes: LCRIS_RS07240
   MetaNetX MNXR83020

10. phospho-N-acetylmuramoyl-pentapeptide-transferase (meso-2,6-diaminopimelate), EC 2.7.8.13
   Undecaprenyl phosphate + UDP-N-acetylmuramoyl-L-alanyl-D-glutamyl-meso-2,6-diaminopimeloyl-D-alanyl-D-alanine → Undecaprenyl-diphospho-N-acetylmuramoyl-L-alanyl-D-glutamyl-meso-2,6-diaminopimeloyl-D-alanyl-D-alanine + UMP  (cytoplasm)
   Genes: mraY [WP_013086153.1] or LCRIS_RS04260
   MetaNetX MNXR4101

11. UDP-N-acetylglucosamine-N-acetylmuramyl-(pentapeptide)pyrophosphoryl-undecaprenol N-acetylglucosamine transferase, EC 2.4.1.227
   UDP-N-acetyl-alpha-D-glucosamine(2-) + Undecaprenyl-diphospho-N-acetylmuramoyl-L-alanyl-D-glutamyl-meso-2,6-diaminopimeloyl-D-alanyl-D-alanine → H+ + Undecaprenyl-diphospho-N-acetylmuramoyl-(N-acetylglucosamine)-L-ala-D-glu-meso-2,6-diaminopimeloyl-D-ala-D-ala + UDP  (cytoplasm)
   Genes: WP_013086155.1 or LCRIS_RS04270
   MetaNetX MNXR55985

12. glutamine synthetase (uaagmda), EC 6.3.1.2
   ATP + Ammonium + Undecaprenyl-diphospho-N-acetylmuramoyl-(N-acetylglucosamine)-L-ala-D-glu-meso-2,6-diaminopimeloyl-D-ala-D-ala → ADP + H+ + phosphate + Undecaprenyl-diphospho-N-acetylmuramoyl-(N-acetylglucosamine)-L-alanyl-D-glutaminyl-meso-2,6-diaminopimeloyl-D-alanyl-D-alanine  (cytoplasm)
   Genes: LCRIS_RS07240
   MetaNetX MNXR83021

13. Peptidoglycan subunit synthesis
   Peptidoglycan polymer (n-1 subunits) + H+ + Undecaprenyl-diphospho-N-acetylmuramoyl-(N-acetylglucosamine)-L-ala-D-glu-meso-2,6-diaminopimeloyl-D-ala-D-ala → Peptidoglycan polymer (n subunits) + CO2 + Undecaprenyl diphosphate  (cytoplasm)
   Genes: LCRIS_RS05865 or LCRIS_RS07750
   MetaNetX MNXR67415

14. undecaprenyl-diphosphatase, EC 3.6.1.27
   H2O + Undecaprenyl diphosphate → H+ + phosphate + Undecaprenyl phosphate  (cytoplasm)
   MetaNetX MNXR55989

15. Teichoic acid glucose substituted export
   Peptidoglycan polymer (n-1 subunits) + Prenol-45n teichoic acid-glucose substituted ⇌ glycerol teichoic acid (n=45), linked, glucose substituted + Undecaprenyl phosphate  (cytoplasm)
   MetaNetX MNXR28653

16. Teichoic acid unsubstituted export
   Peptidoglycan polymer (n-1 subunits) + Prenol-45n teichoic acid ⇌ glycerol teichoic acid (n=45), linked, unsubstituted + Undecaprenyl phosphate  (cytoplasm)
   MetaNetX MNXR28652

17. Polyglycerol-phosphate alpha-glucosyltransferase
   Prenol-45n teichoic acid + 45 UDPglucose ⇌ 45 H+ + Prenol-45n teichoic acid-glucose substituted + 45 UDP  (cytoplasm)
   Genes: LCRIS_RS02740
   MetaNetX MNXR80491

18. Ethanolamine ammonia-lyase, EC 4.3.1.7
   Ethanolamine → Acetaldehyde + Ammonium  (cytoplasm)
   Genes: WP_013087026.1 or LCRIS_RS09595
   Rhea 15316; KEGG R00749; MetaNetX MNXR97968

19. glucosamine-1-phosphate N-acetyltransferase, EC 2.3.1.157
   Acetyl-CoA + D-Glucosamine 1-phosphate → N-Acetyl-D-glucosamine 1-phosphate + CoA + H+  (cytoplasm)
   Genes: 748671.3.214_5_4.peg
   MetaNetX MNXR2417

20. glutamine synthetase (uaaAgld), EC 6.3.1.2
   ATP + Ammonium + Undecaprenyl-diphospho-N-acetylmuramoyl-(N-acetylglucosamine)-L-alanyl-D-glutamyl-L-lysyl-D-alanyl-D-alanine → ADP + H+ + phosphate + Undecaprenyl-diphospho-N-acetylmuramoyl-(N-acetylglucosamine)-L-alanyl-D-glutaminyl-L-lysyl-D-alanyl-D-alanine  (cytoplasm)
   Genes: LCRIS_RS07240
   MetaNetX MNXR83019

21. Hexadecanoyl(palmitoyl)-glycerol-3-phosphate O-acyltransferase
   Glycerol 3-phosphate + fa6coa,Iso-C16:0 CoA Isohexadecanoyl-CoA ⇌ 1-hexadecanoyl-sn-glycerol 3-phosphate + CoA  (cytoplasm)
   Genes: unknown gene and LCRIS_RS06570
   MetaNetX MNXR80496

22. phosphoglucosamine mutase, EC 5.4.2.10
   D-Glucosamine 1-phosphate ⇌ D-Glucosamine 6-phosphate  (cytoplasm)
   Genes: 748671.3.666_3.peg or 748671.3.700_3.peg
   MetaNetX MNXR4183

23. Stearoyl-glycerol-3-phosphate O-acyltransferase
   Glycerol 3-phosphate + Stearoyl-CoA (n-C18:0CoA) → 1-octadecanoyl-sn-glycerol 3-phosphate + CoA  (cytoplasm)
   Genes: unknown gene and LCRIS_RS06570
   MetaNetX MNXR92341

24. Tetradecanoyl-CoA(myristoyl)-glycerol-3-phosphate O-acyltransferase
   Glycerol 3-phosphate + Tetradecanoyl-CoA (n-C14:0CoA) ⇌ 1-tetradecanoyl-sn-glycerol 3-phosphate + CoA  (cytoplasm)
   Genes: LCRIS_RS06570 and unknown gene
   MetaNetX MNXR28660

25. DTDP-4-Dehydrorhamnose 3, 5-Epimerase, EC 5.1.3.13
   dTDP-4-dehydro-6-deoxy-alpha-D-glucose(2-) → dTDP-4-dehydro-6-deoxy-L-mannose(2-)  (cytoplasm)
   Genes: WP_013086863.1 or LCRIS_RS08615
   MetaNetX MNXR74752

26. myristoyl-lipoteichoic acid synthesis (n=24), linked, unsubstituted, EC 2.7.8.12
   24 CDPglycerol + Diglucosyl-1,2 dimyristoylglycerol ⇌ 24 CMP + 24 H+ + Myristoyllipoteichoic acid (n=24), linked, unsubstituted  (cytoplasm)
   Genes: LCRIS_RS02760
   MetaNetX MNXR28747

27. Myristoyl-lipoteichoic acid synthesis n=24 linked glucose substituted
   Myristoyllipoteichoic acid (n=24), linked, unsubstituted + 24 UDPglucose ⇌ 24 H+ + Myristoyllipoteichoic acid (n=24), linked, glucose substituted + 24 UDP  (cytoplasm)
   Genes: LCRIS_RS02740
   MetaNetX MNXR80535

28. Myristoyl-lipoteichoic acid synthesis n=24 unlinked D-alanine substituted
   24 D-alanine + 24 ATP + Myristoyllipoteichoic acid (n=24), linked, unsubstituted → 24 AMP + 24 H2O + Myristoyllipoteichoic acid (n=24), linked, D-alanine substituted + 24 Diphosphate  (cytoplasm)
   Genes: LCRIS_RS09765
   MetaNetX MNXR94336

29. myristoyl-lipoteichoic acid synthesis (n=24), linked, N-acetylglucosamine substituted, EC 2.7.8.-
   Myristoyllipoteichoic acid (n=24), linked, unsubstituted + 24 UDP-N-acetyl-alpha-D-glucosamine(2-) ⇌ 24 H+ + Myristoyllipoteichoic acid (n=24), linked, N-acetyl-D-glucosamine + 24 UDP  (cytoplasm)
   Genes: LCRIS_RS03530
   MetaNetX MNXR67455

30. palmitoyl-lipoteichoic acid synthesis (n=24), linked, unsubstituted, EC 2.7.8.12
   24 CDPglycerol + Diglucosyl-1,2 dipalmitoylglycerol ⇌ 24 CMP + 24 H+ + Palmitoyllipoteichoic acid (n=24), linked, unsubstituted  (cytoplasm)
   Genes: LCRIS_RS02760
   MetaNetX MNXR28746

31. Palmitoyl-lipoteichoic acid synthesis n=24 linked glucose substituted
   Palmitoyllipoteichoic acid (n=24), linked, unsubstituted + 24 UDPglucose ⇌ 24 H+ + Palmitoyllipoteichoic acid (n=24), linked, glucose substituted + 24 UDP  (cytoplasm)
   Genes: LCRIS_RS02740
   MetaNetX MNXR80534

32. Palmitoyl-lipoteichoic acid synthesis n=24 unlinked D-alanine substituted
   24 D-alanine + 24 ATP + Palmitoyllipoteichoic acid (n=24), linked, unsubstituted → 24 AMP + 24 H2O + Palmitoyllipoteichoic acid (n=24), linked, D-alanine substituted + 24 Diphosphate  (cytoplasm)
   Genes: LCRIS_RS09765
   MetaNetX MNXR28773

33. palmitoyl-lipoteichoic acid synthesis (n=24), linked, N-acetylglucosamine substituted, EC 2.7.8.-
   Palmitoyllipoteichoic acid (n=24), linked, unsubstituted + 24 UDP-N-acetyl-alpha-D-glucosamine(2-) ⇌ 24 H+ + Palmitoyllipoteichoic acid (n=24), linked, N-acetyl-D-glucosamine + 24 UDP  (cytoplasm)
   Genes: LCRIS_RS03530
   MetaNetX MNXR67454

34. stearoyl-lipoteichoic acid synthesis (n=24), linked, unsubstituted, EC 2.7.8.12
   24 CDPglycerol + Diglucosyl-1,2 distearoylglycerol ⇌ 24 CMP + 24 H+ + Stearoyllipoteichoic acid (n=24), linked, unsubstituted  (cytoplasm)
   Genes: LCRIS_RS02760
   MetaNetX MNXR28748

35. Stearoyl-lipoteichoic acsd synthesis n=24 linked glucose substituted
   Stearoyllipoteichoic acid (n=24), linked, unsubstituted + 24 UDPglucose ⇌ 24 H+ + Stearoyllipoteichoic acid (n=24), linked, glucose substituted + 24 UDP  (cytoplasm)
   Genes: LCRIS_RS02740
   MetaNetX MNXR80536

36. Stearoyl-lipoteichoic acid synthesis n=24 unlinked D-alanine substituted
   24 D-alanine + 24 ATP + Stearoyllipoteichoic acid (n=24), linked, unsubstituted → 24 AMP + 24 H2O + 24 Diphosphate + Stearoyllipoteichoic acid (n=24), linked, D-alanine substituted  (cytoplasm)
   Genes: LCRIS_RS09765
   MetaNetX MNXR28775

37. stearoyl-lipoteichoic acid synthesis (n=24), linked, N-acetylglucosamine substituted, EC 2.7.8.-
   Stearoyllipoteichoic acid (n=24), linked, unsubstituted + 24 UDP-N-acetyl-alpha-D-glucosamine(2-) ⇌ 24 H+ + Stearoyllipoteichoic acid (n=24), linked, N-acetyl-D-glucosamine + 24 UDP  (cytoplasm)
   Genes: LCRIS_RS03530
   MetaNetX MNXR67456

38. anteisopentadecanoyl-lipoteichoic acid synthesis (n=24), linked, unsubstituted, EC 2.7.8.12
   24 CDPglycerol + Diglucosyl-1,2 dianteisopentadecanoylglycerol ⇌ Anteisopentadecanoyllipoteichoic acid (n=24), linked, unsubstituted + 24 CMP + 24 H+  (cytoplasm)
   Genes: LCRIS_RS02760
   MetaNetX MNXR28753

39. Anteisopentadecanoyl-lipoteichoic acid synthesis n=24 linked glucose substituted
   Anteisopentadecanoyllipoteichoic acid (n=24), linked, unsubstituted + 24 UDPglucose ⇌ Anteisopentadecanoyllipoteichoic acid (n=24), linked, glucose substituted + 24 H+ + 24 UDP  (cytoplasm)
   Genes: LCRIS_RS02740
   MetaNetX MNXR80541

40. Anteisopentadecanoyl-lipoteichoic acid synthesis n=24 unlinked D-alanine substituted
   Anteisopentadecanoyllipoteichoic acid (n=24), linked, unsubstituted + 24 D-alanine + 24 ATP → Anteisopentadecanoyllipoteichoic acid (n=24), linked, D-alanine substituted + 24 AMP + 24 H2O + 24 Diphosphate  (cytoplasm)
   Genes: LCRIS_RS09765
   MetaNetX MNXR80543

41. anteisopentadecanoyl-lipoteichoic acid synthesis (n=24), linked, N-acetylglucosamine substituted, EC 2.7.8.-
   Anteisopentadecanoyllipoteichoic acid (n=24), linked, unsubstituted + 24 UDP-N-acetyl-alpha-D-glucosamine(2-) ⇌ Anteisopentadecanoyllipoteichoic acid (n=24), linked, N-acetyl-D-glucosamine + 24 H+ + 24 UDP  (cytoplasm)
   Genes: LCRIS_RS03530
   MetaNetX MNXR67461

42. anteisoheptadecanoyl-lipoteichoic acid synthesis (n=24), linked, unsubstituted, EC 2.7.8.12
   24 CDPglycerol + Diglucosyl-1,2 dianteisoheptadecanoylglycerol ⇌ Anteisoheptadecanoyllipoteichoic acid (n=24), linked, unsubstituted + 24 CMP + 24 H+  (cytoplasm)
   Genes: LCRIS_RS02760
   MetaNetX MNXR28750

43. Anteisoheptadecanoyl-lipoteichoic acid synthesis n=24 linked glucose substituted
   Anteisoheptadecanoyllipoteichoic acid (n=24), linked, unsubstituted + 24 UDPglucose ⇌ Anteisoheptadecanoyllipoteichoic acid (n=24), linked, glucose substituted + 24 H+ + 24 UDP  (cytoplasm)
   Genes: LCRIS_RS02740
   MetaNetX MNXR80538

44. Anteisoheptadecanoyl-lipoteichoic acid synthesis n=24 unlinked D-alanine substituted
   Anteisoheptadecanoyllipoteichoic acid (n=24), linked, unsubstituted + 24 D-alanine + 24 ATP → Anteisoheptadecanoyllipoteichoic acid (n=24), linked, D-alanine substituted + 24 AMP + 24 H2O + 24 Diphosphate  (cytoplasm)
   Genes: LCRIS_RS09765
   MetaNetX MNXR28777

45. anteisoheptadecanoyl-lipoteichoic acid synthesis (n=24), linked, N-acetylglucosamine substituted, EC 2.7.8.-
   Anteisoheptadecanoyllipoteichoic acid (n=24), linked, unsubstituted + 24 UDP-N-acetyl-alpha-D-glucosamine(2-) ⇌ Anteisoheptadecanoyllipoteichoic acid (n=24), linked, N-acetyl-D-glucosamine + 24 H+ + 24 UDP  (cytoplasm)
   Genes: LCRIS_RS03530
   MetaNetX MNXR67458

46. isotetradecanoyl-lipoteichoic acid synthesis (n=24), linked, unsubstituted, EC 2.7.8.12
   24 CDPglycerol + Diglucosyl-1,2 diisotetradecanoylglycerol ⇌ 24 CMP + 24 H+ + Isotetradecanoyllipoteichoic acid (n=24), linked, unsubstituted  (cytoplasm)
   Genes: LCRIS_RS02760
   MetaNetX MNXR28751

47. Isotetradecanoyl-lipoteichoic acid synthesis n=24 linked glucose substituted
   Isotetradecanoyllipoteichoic acid (n=24), linked, unsubstituted + 24 UDPglucose ⇌ 24 H+ + Isotetradecanoyllipoteichoic acid (n=24), linked, glucose substituted + 24 UDP  (cytoplasm)
   Genes: LCRIS_RS02740
   MetaNetX MNXR80539

48. Isotetradecanoyl-lipoteichoic acid synthesis n=24 unlinked D-alanine substituted
   24 D-alanine + 24 ATP + Isotetradecanoyllipoteichoic acid (n=24), linked, unsubstituted → 24 AMP + 24 H2O + Isotetradecanoyllipoteichoic acid (n=24), linked, D-alanine substituted + 24 Diphosphate  (cytoplasm)
   Genes: LCRIS_RS09765
   MetaNetX MNXR28778

49. isotetradecanoyl-lipoteichoic acid synthesis (n=24), linked, N-acetylglucosamine substituted, EC 2.7.8.-
   Isotetradecanoyllipoteichoic acid (n=24), linked, unsubstituted + 24 UDP-N-acetyl-alpha-D-glucosamine(2-) ⇌ 24 H+ + Isotetradecanoyllipoteichoic acid (n=24), linked, N-acetyl-D-glucosamine + 24 UDP  (cytoplasm)
   Genes: LCRIS_RS03530
   MetaNetX MNXR67459

50. isopentadecanoyl-lipoteichoic acid synthesis (n=24), linked, unsubstituted, EC 2.7.8.12
   24 CDPglycerol + Diglucosyl-1,2 diisopentadecanoylglycerol ⇌ 24 CMP + 24 H+ + Isopentadecanoyllipoteichoic acid (n=24), linked, unsubstituted  (cytoplasm)
   Genes: LCRIS_RS02760
   MetaNetX MNXR28752

51. Isopentadecanoyl-lipoteichoic acid synthesis n=24 linked glucose substituted
   Isopentadecanoyllipoteichoic acid (n=24), linked, unsubstituted + 24 UDPglucose ⇌ 24 H+ + Isopentadecanoyllipoteichoic acid (n=24), linked, glucose substituted + 24 UDP  (cytoplasm)
   Genes: LCRIS_RS02740
   MetaNetX MNXR80540

52. Isopentadecanoyl-lipoteichoic acid synthesis n=24 unlinked D-alanine substituted
   24 D-alanine + 24 ATP + Isopentadecanoyllipoteichoic acid (n=24), linked, unsubstituted → 24 AMP + 24 H2O + Isopentadecanoyllipoteichoic acid (n=24), linked, D-alanine substituted + 24 Diphosphate  (cytoplasm)
   Genes: LCRIS_RS09765
   MetaNetX MNXR28779

53. isopentadecanoyl-lipoteichoic acid synthesis (n=24), linked, N-acetylglucosamine substituted, EC 2.7.8.-
   Isopentadecanoyllipoteichoic acid (n=24), linked, unsubstituted + 24 UDP-N-acetyl-alpha-D-glucosamine(2-) ⇌ 24 H+ + Isopentadecanoyllipoteichoic acid (n=24), linked, N-acetyl-D-glucosamine + 24 UDP  (cytoplasm)
   Genes: LCRIS_RS03530
   MetaNetX MNXR67460

54. isohexadecanoyl-lipoteichoic acid synthesis (n=24), linked, unsubstituted, EC 2.7.8.12
   24 CDPglycerol + Diglucosyl-1,2 diisohexadecanoylglycerol ⇌ 24 CMP + 24 H+ + Isohexadecanoyllipoteichoic acid (n=24), linked, unsubstituted  (cytoplasm)
   Genes: LCRIS_RS02760
   MetaNetX MNXR28754

55. Isohexadecanoyl-lipoteichoic acid synthesis n=24 linked glucose substituted
   Isohexadecanoyllipoteichoic acid (n=24), linked, unsubstituted + 24 UDPglucose ⇌ 24 H+ + Isohexadecanoyllipoteichoic acid (n=24), linked, glucose substituted + 24 UDP  (cytoplasm)
   Genes: LCRIS_RS02740
   MetaNetX MNXR80542

56. Isohexadecanoyl-lipoteichoic acid synthesis n=24 unlinked D-alanine substituted
   24 D-alanine + 24 ATP + Isohexadecanoyllipoteichoic acid (n=24), linked, unsubstituted → 24 AMP + 24 H2O + Isohexadecanoyllipoteichoic acid (n=24), linked, D-alanine substituted + 24 Diphosphate  (cytoplasm)
   Genes: LCRIS_RS09765
   MetaNetX MNXR28781

57. isohexadecanoyl-lipoteichoic acid synthesis (n=24), linked, N-acetylglucosamine substituted, EC 2.7.8.-
   Isohexadecanoyllipoteichoic acid (n=24), linked, unsubstituted + 24 UDP-N-acetyl-alpha-D-glucosamine(2-) ⇌ 24 H+ + Isohexadecanoyllipoteichoic acid (n=24), linked, N-acetyl-D-glucosamine + 24 UDP  (cytoplasm)
   Genes: LCRIS_RS03530
   MetaNetX MNXR67462

58. isoheptadecanoyl-lipoteichoic acid synthesis (n=24), linked, unsubstituted, EC 2.7.8.12
   24 CDPglycerol + Diglucosyl-1,2 diisoheptadecanoylglycerol ⇌ 24 CMP + 24 H+ + Isoheptadecanoyllipoteichoic acid (n=24), linked, unsubstituted  (cytoplasm)
   Genes: LCRIS_RS02760
   MetaNetX MNXR28749

59. Isoheptadecanoyl-lipoteichoic acid synthesis n=24 linked glucose substituted
   Isoheptadecanoyllipoteichoic acid (n=24), linked, unsubstituted + 24 UDPglucose ⇌ 24 H+ + Isoheptadecanoyllipoteichoic acid (n=24), linked, glucose substituted + 24 UDP  (cytoplasm)
   Genes: LCRIS_RS02740
   MetaNetX MNXR80537

60. Isoheptadecanoyl-lipoteichoic acid synthesis n=24 unlinked D-alanine substituted
   24 D-alanine + 24 ATP + Isoheptadecanoyllipoteichoic acid (n=24), linked, unsubstituted → 24 AMP + 24 H2O + Isoheptadecanoyllipoteichoic acid (n=24), linked, D-alanine substituted + 24 Diphosphate  (cytoplasm)
   Genes: LCRIS_RS09765
   MetaNetX MNXR28776

61. isoheptadecanoyl-lipoteichoic acid synthesis (n=24), linked, N-acetylglucosamine substituted, EC 2.7.8.-
   Isoheptadecanoyllipoteichoic acid (n=24), linked, unsubstituted + 24 UDP-N-acetyl-alpha-D-glucosamine(2-) ⇌ 24 H+ + Isoheptadecanoyllipoteichoic acid (n=24), linked, N-acetyl-D-glucosamine + 24 UDP  (cytoplasm)
   Genes: LCRIS_RS03530
   MetaNetX MNXR67457

62. UDP-N-acetylenolpyruvoylglucosamine reductase, EC 1.1.1.158
   H+ + NADPH + UDP-N-acetyl-3-O-(1-carboxyvinyl)-D-glucosamine → NADP+ + UDP-N-acetylmuramate  (cytoplasm)
   Genes: LCRIS_RS03730 or murB [WP_013086078.1]
   MetaNetX MNXR55988

63. UDP-N-acetylmuramoyl-L-alanine synthetase, EC 6.3.2.8
   L-alanine + ATP + UDP-N-acetylmuramate → ADP + H+ + phosphate + UDP-N-acetylmuramoyl-L-alanine  (cytoplasm)
   Genes: LCRIS_RS07665
   MetaNetX MNXR55986

64. UDP-N-acetylmuramoyl-L-alanyl-D-glutamate synthetase, EC 6.3.2.9
   ATP + D-Glutamate + UDP-N-acetylmuramoyl-L-alanine → ADP + H+ + phosphate + UDP-N-acetylmuramoyl-L-alanyl-D-glutamate  (cytoplasm)
   Genes: LCRIS_RS04265 or WP_013086154.1
   MetaNetX MNXR5205

65. UDP-N-acetylmuramoyl-L-alanyl-D-glutamate:L-lysine ligase
   ATP + L-lysine + UDP-N-acetylmuramoyl-L-alanyl-D-glutamate ⇌ ADP + H+ + phosphate + UDP-N-acetylmuramoyl-L-alanyl-alpha-D-glutamyl-L-lysine  (cytoplasm)
   Genes: LCRIS_RS07270 or WP_041811199.1

66. UDP-N-acetylmuramoyl-L-alanyl-D-glutamyl-meso-2,6-diaminopimelate synthetase, EC 6.3.2.13
   meso-2,6-Diaminoheptanedioate + ATP + UDP-N-acetylmuramoyl-L-alanyl-D-glutamate → ADP + H+ + phosphate + UDP-N-acetylmuramoyl-L-alanyl-D-gamma-glutamyl-meso-2,6-diaminopimelate  (cytoplasm)
   MetaNetX MNXR5186

67. UDP-N-acetylmuramoyl-L-alanyl-D-glutamyl-meso-2,6-diaminopimeloyl-D-alanyl-D-alanine synthetase, EC 6.3.2.15
   D-Alanyl-D-alanine + ATP + UDP-N-acetylmuramoyl-L-alanyl-D-gamma-glutamyl-meso-2,6-diaminopimelate → ADP + H+ + phosphate + UDP-N-acetylmuramoyl-L-alanyl-D-glutamyl-meso-2,6-diaminopimeloyl-D-alanyl-D-alanine  (cytoplasm)
   MetaNetX MNXR5251

68. Undecaprenyl diphosphate synthase, EC 2.5.1.31
   Farnesyl diphosphate + 8 Isopentenyl diphosphate → 8 Diphosphate + Undecaprenyl diphosphate  (cytoplasm)
   Genes: LCRIS_RS06385
   MetaNetX MNXR55990

69. URFGTT, EC 2.1.1.-
   2-Octaprenyl-6-methoxy-1,4-benzoquinone + S-Adenosyl-L-methionine → 2-Octaprenyl-3-methyl-6-methoxy-1,4-benzoquinone + S-Adenosyl-L-homocysteine + H+  (cytoplasm)
   Genes: 748671.3.1613_13.peg
   MetaNetX MNXR56039

Subsystem: Cell wall biosynthesis